One subsystem of 1225197.5 (emmamglass/Bacterial_Pathogens_GENRE_Database), a genome-scale metabolic model of Streptococcus mutans B04Sm5: 11 reactions and 17 genes.
The model file names no subsystems; reactions are grouped by the subsystem or pathway that their identifiers have in BiGG, VMH, KEGG or MetaCyc, so a group may be only a fragment of its pathway.
Gene identifiers with a prefix, such as puf:UFO1_2382, appear to be sequence matches in KEGG and can belong to other species.

1. [Poly-N-Acetyl-D-Glucosaminyl-(1->4)-(N-Acetyl-D-Muramoylpentapeptide)]-Diphosphoundecaprenol:[N-Acetyl-D-Glucosaminyl-(1->4)-N-Acetyl-D-Muramoylpentapeptide]-Diphosphoundecaprenol Polysaccharidetransferase, EC 2.4.1.129
   Bactoprenyl diphosphate → Undecaprenyl-diphospho-N-acetylmuramoyl--N-acetylglucosamine-L-ala-D-glu-meso-2-6-diaminopimeloyl-D-ala-D-ala  (cytosol)
   Genes: puf:UFO1_2382 or dol:Dole_0908 or nio:NITINOP_1542 or aci:ACIAD2234 or cpy:Cphy_1337 or dni:HX89_00775

2. Udp-N-Acetyl-D-Glucosamine:Undecaprenyl-Diphospho-N-Acetylmuramoyl-L-Alanyl-Gamma-D-Glutamyl-Meso-2,6-Diaminopimeloyl-D-Alanyl-D-Alanine 4-Beta-N-Acetylglucosaminlytransferase, EC 2.4.1.227
   Undecaprenyl-diphospho-N-acetylmuramoyl-L-alanyl-D-glutamyl-meso-2-6-diaminopimeloyl-D-alanyl-D-alanine + UDP-N-acetylglucosamine ⇌ Undecaprenyl-diphospho-N-acetylmuramoyl--N-acetylglucosamine-L-ala-D-glu-meso-2-6-diaminopimeloyl-D-ala-D-ala + UDP  (cytosol)
   Genes: smc:SmuNN2025_1423

3. Udp-N-Acetylmuramoyl-L-Alanyl-D-Glutamate:L-Lysine Gamma-Ligase (Adp-Forming), EC 6.3.2.7
   ATP + L-Lysine + UDP-N-acetylmuramoyl-L-alanyl-D-glutamate → UDP-N-acetylmuramoyl-L-alanyl-D-glutamyl-L-lysine + ADP + Phosphate + H+  (cytosol)
   Genes: smu:SMU_1677

4. Udp-N-Acetylmuramoyl-L-Alanyl-D-Glutamyl-L-Lysine:Alanyl-D-Alanine Ligase (Adp-Forming), EC 6.3.2.10
   ATP + Ala-Ala + UDP-N-acetylmuramoyl-L-alanyl-D-glutamyl-L-lysine ⇌ UDP-N-acetylmuramoyl-L-alanyl-D-glutamyl-L-lysyl-D-alanyl-D-alanine + ADP + Phosphate + H+  (cytosol)
   Genes: smut:SMUGS5_02650 or slac:SKTS_14590

5. Undecaprenyl-diphosphate phosphohydrolase, EC 3.6.1.27
   Bactoprenyl diphosphate + H2O → Undecaprenylphosphate + Phosphate + 2 H+  (cytosol)
   Genes: smu:SMU_244 or smut:SMUGS5_07690 or psed:DM292_00360

6. Udpmurac(Oyl-L-Ala-D-Gamma-Glu-L-Lys-D-Ala-D-Ala):Undecaprenyl-Phosphate Phospho-N-Acetylmuramoyl-Pentapeptide-Transferase, EC 2.7.8.13
   UDPMurAc(oyl-L-Ala-D-gamma-Glu-L-Lys-D-Ala-D-Ala) + Undecaprenylphosphate ⇌ MurAc(oyl-L-Ala-D-gamma-Glu-L-Lys-D-Ala-D-Ala)-diphospho- undecaprenol + UMP  (cytosol)
   Genes: smj:SMULJ23_1531

7. Udp-N-Acetylmuramoyl-L-Alanyl-Gamma-D-Glutamyl-Meso-2,6-Diaminopimeloyl-D-Alanyl-D-Alanine:Undecaprenyl-Phosphate Phospho-N-Acetylmuramoyl-Pentapeptide-Transferase, EC 2.7.8.13
   Undecaprenylphosphate + UDP-N-acetylmuramoyl-L-alanyl-D-glutamyl-6-carboxy-L-lysyl-D-alanyl- D-alanine ⇌ UMP + Undecaprenyl-diphospho-N-acetylmuramoyl-L-alanyl-D-glutamyl-meso-2-6-diaminopimeloyl-D-alanyl-D-alanine  (cytosol)
   Genes: smj:SMULJ23_1531

8. Udp-N-Acetyl-D-Glucosamine:N-Acetyl-Alpha-D-Muramyl(Oyl-L-Ala-Gamma-D-Glu-L-Lys-D-Ala-D-Ala)-Diphosphoundecaprenol 4-Beta-N-Acetylglucosaminlytransferase, EC 2.4.1.227
   MurAc(oyl-L-Ala-D-gamma-Glu-L-Lys-D-Ala-D-Ala)-diphospho- undecaprenol + UDP-N-acetylglucosamine ⇌ Undecaprenyl-diphospho-N-acetylmuramoyl-(N-acetylglucosamine)-L-alanyl-gamma-D-glutamyl-L-lysyl-D-alanyl-D-alanine + UDP  (cytosol)
   Genes: smc:SmuNN2025_1423

9. L-alanyl-tRNA:undecaprenyl-diphospho-N-acetylmuramoyl-(N-acetylglucosamine)-L-alanyl-gamma-D-glutamyl-L-lysyl-D-alanyl-D-alanine N6-alanyltransferase, EC 2.3.2.10
   Undecaprenyl-diphospho-N-acetylmuramoyl-(N-acetylglucosamine)-L-alanyl-gamma-D-glutamyl-L-lysyl-D-alanyl-D-alanine + L-Alanyl-tRNA ⇌ Undecaprenyl-diphospho-N-acetylmuramoyl-(N-acetylglucosamine)-L-alanyl-gamma-D-glutamyl-L-lysyl-(L-alanyl)-D-alanyl-D-alanine + H+ + tRNA(Ala)  (cytosol)
   Genes: smc:SmuNN2025_1280

10. L-alanyl-tRNA:undecaprenyl-diphospho-N-acetylmuramoyl-(N-acetylglucosamine)-L-alanyl-gamma-D-glutamyl-L-lysyl-(L-alanyl)-D-alanyl-D-alanine alanyltransferase, EC 2.3.2.-
   L-Alanyl-tRNA + Undecaprenyl-diphospho-N-acetylmuramoyl-(N-acetylglucosamine)-L-alanyl-gamma-D-glutamyl-L-lysyl-(L-alanyl)-D-alanyl-D-alanine ⇌ Undecaprenyl-diphospho-N-acetylmuramoyl-(N-acetylglucosamine)-L-alanyl-gamma-D-glutamyl-L-lysyl-(L-alanyl-L-alanyl)-D-alanyl-D-alanine + H+ + tRNA(Ala)  (cytosol)
   Genes: smu:SMU_716

11. ATP:undecaprenol phosphotransferase, EC 2.7.1.66
   Undecaprenol + ATP → ADP + H+ + Undecaprenylphosphate  (cytosol)
   Genes: smu:SMU_1618

Genes: puf:UFO1_2382, dol:Dole_0908, nio:NITINOP_1542, aci:ACIAD2234, cpy:Cphy_1337, dni:HX89_00775, smc:SmuNN2025_1423, smu:SMU_1677, smu:SMU_244, smut:SMUGS5_07690, psed:DM292_00360, smu:SMU_1618, smut:SMUGS5_02650, slac:SKTS_14590, smj:SMULJ23_1531, smc:SmuNN2025_1280, smu:SMU_716

Subsystem: Peptidoglycan biosynthesis